Bifidobacterium_6 (cgj-tang/MAMBO_MCMC_run): Porphyrin and chlorophyll metabolism
Organism: an organism or community that the file does not name
14 reactions and 2 genes.
The model file names no subsystems; reactions are grouped by the subsystem or pathway that their identifiers have in BiGG, VMH, KEGG or MetaCyc, so a group may be only a fragment of its pathway.

reaction | equation | compartment | EC | gene rule | PMID
L-Glutamate:tRNA(Glu) ligase (AMP-forming) | ATP + L-Glutamate + H+ + tRNA-Glu => PPi + AMP + L-Glutamyl-tRNA-Glu | cytosol_0 | 6.1.1.17, 6.1.1.24 | kb|g.26958.CDS.1348 | -
Coproporphyrinogen:oxygen oxidoreductase(decarboxylating) | O2 + 2 H+ + CoproporphyrinogenIII <=> 2 H2O + 2 CO2 + ProtoporphyrinogenIX | cytosol_0 | 1.3.3.3 | kb|g.26958.CDS.158 | -
ATP:cobinamide Cobeta-adenosyltransferase | ATP + Cobinamide => Triphosphate + Adenosyl cobinamide | cytosol_0 | 2.5.1.17 | unknown gene | -
Adenosyl cobinamide kinase | ATP + Adenosyl cobinamide => ADP + H+ + Adenosyl cobinamide phosphate | cytosol_0 | 2.7.1.156 | unknown gene | -
Adenosyl cobinamide phosphate guanyltransferase | GTP + H+ + Adenosyl cobinamide phosphate => PPi + Adenosylcobinamide-GDP | cytosol_0 | 2.7.7.62 | unknown gene | -
Adenosylcobalamin 5'-phosphate synthase | alpha-Ribazole + Adenosylcobinamide-GDP => GMP + Calomide | cytosol_0 | 2.7.8.26 | unknown gene | -
Uroporphyrinogen-III carboxy-lyase | 4 CO2 + CoproporphyrinogenIII => 4 H+ + UroporphyrinogenIII | cytosol_0 | 4.1.1.37 | unknown gene | -
S-Adenosyl-L-methionine:uroporphyrin-III C-methyltransferase | 2 S-Adenosyl-L-methionine + UroporphyrinogenIII => 2 S-Adenosyl-homocysteine + 2 H+ + Precorrin 2 | cytosol_0 | 2.1.1.107 | unknown gene | -
S-Adenosyl-L-methionine:uroporphyrin-III C-methyltransferase | NAD + Precorrin 2 => NADH + H+ + Sirohydrochlorin | cytosol_0 | 1.3.1.76 | unknown gene | -
S-Adenosyl-L-methionine:uroporphyrin-III C-methyltransferase | Sirohydrochlorin + Fe2+ => 2 H+ + Siroheme | cytosol_0 | 4.99.1.4 | unknown gene | -
Protoporphyrin ferro-lyase | Heme + 2 H+ => Protoporphyrin + Fe2+ | cytosol_0 | 4.99.1.1 | unknown gene | -
Protoporphyrinogen-IX:oxygen oxidoreductase | 6 H2O + 2 Protoporphyrin => 3 O2 + 2 ProtoporphyrinogenIX | cytosol_0 | 1.3.3.4 | unknown gene | -
Nicotinate-nucleotide:dimethylbenzimidazole | Nicotinate ribonucleotide + Dimethylbenzimidazole => H+ + Niacin + alpha-Ribazole 5'-phosphate | cytosol_0 | 2.4.2.21 | unknown gene | -
alpha-ribazole 5-phosphate phosphatase | H2O + alpha-Ribazole 5'-phosphate => Phosphate + H+ + alpha-Ribazole | cytosol_0 | 3.1.3.73 | unknown gene | -

Genes: kb|g.26958.CDS.1348, kb|g.26958.CDS.158